Biosynthesis of siderophore group nonribosomal peptides in Acinetobacter baumannii (strain AYE)
Subsystem of Path2Models BMID000000141405, a genome-scale metabolic model of Acinetobacter baumannii (strain AYE). It holds 3 reactions and 10 genes.
The model assigns no subsystems; reactions are grouped by the KEGG pathway of their KEGG reaction, so a group may be only a fragment of its pathway. Arrows are two-way because the pipeline did not curate directions.

1. chorismate hydroxymutase (MNXR3070_i), EC 5.4.4.2, 5.4.99.6
   chorismate(2-) <-> isochorismate(2-)  (intracellular)
   Genes: ABAYE1104 or MetaCyc_GJXF_1083_MONOMER

2. Isochorismate pyruvate-hydrolase (MNXR3071_i), EC 3.3.2.1
   H2O + isochorismate(2-) <-> 2,3-dihydroxy-2,3-dihydrobenzoate + pyruvate  (intracellular)
   Genes: ABAYE1097 or MetaCyc_GJXF_177_MONOMER or MetaCyc_GJXF_997_MONOMER or MetaCyc_GJXF_1077_MONOMER or MetaCyc_GJXF_1699_MONOMER or MetaCyc_GJXF_1830_MONOMER

3. 2,3-dihydro-2,3-dihydroxybenzoate:NAD+ oxidoreductase (MNXR1542_i), EC 1.3.1.28
   H(+) + NADH(2-) + 2,3-dihydroxybenzoate <-> 2,3-dihydroxy-2,3-dihydrobenzoate + NAD(+)  (intracellular)
   Genes: ABAYE1889 or MetaCyc_GJXF_1831_MONOMER